One subsystem of EMBL GEMs Vibrio fischeri ES114, a genome-scale metabolic model of Vibrio fischeri ES114: 73 reactions and 102 genes.
The model file names no subsystems; reactions are grouped by the subsystem or pathway that their identifiers have in BiGG, VMH, KEGG or MetaCyc, so a group may be only a fragment of its pathway.

1. 2 Phosphoglycolate transport inout via proton symport
   H+ [extracellular space] + 2-Phosphoglycolate [extracellular space] <-> 2-Phosphoglycolate [cytosol] + H+ [cytosol]

2. N-Acetyl-D-glucosamine transport via PEP:Pyr PTS
   Phosphoenolpyruvate [cytosol] + N-Acetyl-D-glucosamine [extracellular space] -> N-Acetyl-D-glucosamine 6-phosphate [cytosol] + Pyruvate [cytosol]
   Genes: YP_205115.1 and YP_205277.1 and YP_205278.2 and YP_205280.1

3. Adenosine transport in via proton symport
   Adenosine [extracellular space] + H+ [extracellular space] -> Adenosine [cytosol] + H+ [cytosol]
   Genes: YP_203885.1

4. L aspartate reversible transport via proton symport
   L-Aspartate [extracellular space] + H+ [extracellular space] <-> L-Aspartate [cytosol] + H+ [cytosol]
   Genes: YP_204409.1

5. Cadminum transport out via antiport
   Cadmium [cytosol] + H+ [extracellular space] + Potassium [extracellular space] -> H+ [cytosol] + Potassium [cytosol] + Cadmium [extracellular space]

6. Choline sulfate transport in via ABC system
   ATP [cytosol] + H2O [cytosol] + Choline sulfate [extracellular space] -> ADP [cytosol] + H+ [cytosol] + Phosphate [cytosol] + Choline sulfate [cytosol]

7. Citrate transport in via Mn complex
   Citrate [extracellular space] + H+ [extracellular space] + Mn2+ [extracellular space] -> Citrate [cytosol] + H+ [cytosol] + Mn2+ [cytosol]

8. Cobalt transport via ABC system
   ATP [cytosol] + H2O [cytosol] + Co2+ [extracellular space] -> ADP [cytosol] + Co2+ [cytosol] + H+ [cytosol] + Phosphate [cytosol]
   Genes: YP_204947.1 and YP_204948.1

9. L-carnitine transport via ABC system
   ATP [cytosol] + H2O [cytosol] + L-Carnitine [extracellular space] -> ADP [cytosol] + L-Carnitine [cytosol] + H+ [cytosol] + Phosphate [cytosol]

10. Cytosine transport in via proton symport
   Cytosine [extracellular space] + H+ [extracellular space] -> Cytosine [cytosol] + H+ [cytosol]
   Genes: YP_203915.1

11. Copper transport via ABC system, EC 3.6.3.4
   ATP [cytosol] + H2O [cytosol] + Cu2+ [extracellular space] -> ADP [cytosol] + Cu2+ [cytosol] + H+ [cytosol] + Phosphate [cytosol]

12. Cytidine transport in via proton symport
   Cytidine [extracellular space] + H+ [extracellular space] -> Cytidine [cytosol] + H+ [cytosol]
   Genes: YP_203885.1 or YP_205448.1

13. D-alanine transport via proton symport
   D-Alanine [extracellular space] + H+ [extracellular space] <-> D-Alanine [cytosol] + H+ [cytosol]
   Genes: YP_205442.1 or YP_205493.1 or YP_206321.1

14. Dextrin transport in via proton symport
   H+ [extracellular space] + Dextrin [extracellular space] -> H+ [cytosol] + Dextrin [cytosol]

15. Iron (II) transport via ABC system
   ATP [cytosol] + H2O [cytosol] + Fe2+ [extracellular space] -> ADP [cytosol] + Fe2+ [cytosol] + H+ [cytosol] + Phosphate [cytosol]
   Genes: YP_203663.1 or YP_204217.1

16. D-fructose transport via PEP:Pyr PTS
   Phosphoenolpyruvate [cytosol] + D-Fructose [extracellular space] -> D-Fructose 1-phosphate [cytosol] + Pyruvate [cytosol]
   Genes: YP_206667.1 or YP_206670.1 or (YP_205893.1 and YP_206898.1) or (YP_206670.1 and YP_206671.1) or (YP_205277.1 and YP_205278.2 and YP_206898.1 and YP_206900.1)

17. Fumarate reversible transport via symport
   Fumarate [extracellular space] + H+ [extracellular space] <-> Fumarate [cytosol] + H+ [cytosol]
   Genes: YP_204538.1

18. Glucose-6-phosphate transport via phosphate antiport
   2 Phosphate [cytosol] + D-Glucose 6-phosphate [extracellular space] -> D-Glucose 6-phosphate [cytosol] + 2 Phosphate [extracellular space]
   Genes: YP_206000.1

19. D-glucose transport via PEP:Pyr PTS
   Phosphoenolpyruvate [cytosol] + D-Glucose [extracellular space] -> D-Glucose 6-phosphate [cytosol] + Pyruvate [cytosol]
   Genes: (YP_205102.1 and YP_205277.1 and YP_205278.2 and YP_205280.1) or (YP_205115.1 and YP_205277.1 and YP_205278.2 and YP_205280.1)

20. L-glutamine transport via ABC system, EC 3.6.3.21
   ATP [cytosol] + H2O [cytosol] + L-Glutamine [extracellular space] -> ADP [cytosol] + L-Glutamine [cytosol] + H+ [cytosol] + Phosphate [cytosol]
   Genes: YP_203391.1 and YP_206350.1 and YP_206695.1

21. L-glutamate transport via ABC system, EC 3.6.3.21
   ATP [cytosol] + H2O [cytosol] + L-Glutamate [extracellular space] -> ADP [cytosol] + L-Glutamate [cytosol] + H+ [cytosol] + Phosphate [cytosol]
   Genes: YP_203777.1 and YP_204653.1

22. L glutamate transport via proton symport  reversible
   L-Glutamate [extracellular space] + H+ [extracellular space] <-> L-Glutamate [cytosol] + H+ [cytosol]
   Genes: YP_204409.1 or YP_204538.1 or YP_206465.1

23. Na+/glutamate symport
   L-Glutamate [extracellular space] + Sodium [extracellular space] -> L-Glutamate [cytosol] + Sodium [cytosol]
   Genes: YP_204538.1 or YP_204896.1 or YP_206440.1

24. Glycerol 3 phosphate transport in via proton symport
   Glycerol 3-phosphate [extracellular space] + H+ [extracellular space] -> Glycerol 3-phosphate [cytosol] + H+ [cytosol]
   Genes: YP_205997.1

25. Glycine transport via ABC system
   ATP [cytosol] + H2O [cytosol] + Glycine [periplasm] -> ADP [cytosol] + Glycine [cytosol] + H+ [cytosol] + Phosphate [cytosol]
   Genes: YP_204915.1 and YP_204916.1 and YP_204917.1 and YP_204918.1

26. Glycine betaine transport via proton symport, reversible
   Glycine betaine [extracellular space] + H+ [extracellular space] <-> Glycine betaine [cytosol] + H+ [cytosol]
   Genes: YP_204777.1 or YP_205898.1 or YP_206336.1

27. Glycerol-3-phosphate : phosphate antiporter
   Phosphate [cytosol] + Glycerol 3-phosphate [extracellular space] -> Glycerol 3-phosphate [cytosol] + Phosphate [extracellular space]
   Genes: YP_203455.1 or YP_205997.1

28. Hexadecanoate transport via proton symport
   H+ [extracellular space] + Hexadecanoate (n-C16:0) [extracellular space] -> H+ [cytosol] + Hexadecanoate (n-C16:0) [cytosol]
   Genes: YP_205196.1

29. Hexadecanoate transport via proton symport
   H+ [periplasm] + Hexadecanoate (n-C16:0) [periplasm] -> H+ [cytosol] + Hexadecanoate (n-C16:0) [cytosol]
   Genes: YP_203547.1 or YP_204926.1 or YP_205196.1

30. Mercury transport
   Hg2+ [extracellular space] <-> Hg2+ [cytosol]

31. L isoleucine reversible transport via proton symport
   H+ [extracellular space] + L-Isoleucine [extracellular space] <-> H+ [cytosol] + L-Isoleucine [cytosol]
   Genes: YP_203829.1 or YP_204467.1 or YP_206324.1

32. Inositol transport in via proton symport
   H+ [extracellular space] + Myo-Inositol [extracellular space] <-> H+ [cytosol] + Myo-Inositol [cytosol]

33. Potassium transport via uniport (facilitated diffusion)
   Potassium [extracellular space] -> Potassium [cytosol]
   Genes: YP_204300.1

34. Lactose transport via PEP:Pyr PTS
   Phosphoenolpyruvate [cytosol] + Lactose [extracellular space] -> Pyruvate [cytosol] + Lactose-6-phosphate [cytosol]

35. L leucine reversible transport via proton symport
   H+ [extracellular space] + L-Leucine [extracellular space] <-> H+ [cytosol] + L-Leucine [cytosol]
   Genes: YP_203829.1 or YP_204467.1 or YP_206324.1

36. L-leucine transport in via sodium symport
   L-Leucine [periplasm] + Sodium [periplasm] <-> L-Leucine [cytosol] + Sodium [cytosol]
   Genes: YP_203829.1

37. L lysine transport out via proton antiport reversible
   L-Lysine [cytosol] + H+ [extracellular space] -> H+ [cytosol] + L-Lysine [extracellular space]
   Genes: YP_207074.1

38. Malate HNa lactate antiporter
   L-Lactate [cytosol] + Sodium [cytosol] + 2 H+ [extracellular space] + L-Malate [extracellular space] -> 2 H+ [cytosol] + L-Malate [cytosol] + L-Lactate [extracellular space] + Sodium [extracellular space]
   Genes: YP_205029.1

39. L malate reversible transport via proton symport
   H+ [extracellular space] + L-Malate [extracellular space] <-> H+ [cytosol] + L-Malate [cytosol]
   Genes: YP_204538.1

40. Maltose transport via ABC system, EC 3.6.3.19
   ATP [cytosol] + H2O [cytosol] + Maltose [extracellular space] -> ADP [cytosol] + H+ [cytosol] + Maltose [cytosol] + Phosphate [cytosol]
   Genes: YP_205426.1 and YP_205427.1 and YP_205428.1

41. D-mannose transport via PEP:Pyr PTS
   Phosphoenolpyruvate [cytosol] + D-Mannose [extracellular space] -> D-Mannose 6-phosphate [cytosol] + Pyruvate [cytosol]
   Genes: YP_206667.1

42. Mannotetraose transport via ABC transporter
   ATP [cytosol] + H2O [cytosol] + Mannotetraose [extracellular space] -> ADP [cytosol] + H+ [cytosol] + Phosphate [cytosol] + Mannotetraose [cytosol]

43. L-methionine transport via ABC system
   ATP [cytosol] + H2O [cytosol] + L-Methionine [extracellular space] -> ADP [cytosol] + H+ [cytosol] + L-Methionine [cytosol] + Phosphate [cytosol]
   Genes: YP_204067.1 and YP_204068.1 and YP_204069.3

44. Magnesium transport in/out via permease (no H+)
   Magnesium [extracellular space] -> Magnesium [cytosol]
   Genes: YP_203765.1

45. Mannitol transport via PEP:Pyr PTS
   Phosphoenolpyruvate [cytosol] + D-Mannitol [extracellular space] -> D-Mannitol 1-phosphate [cytosol] + Pyruvate [cytosol]
   Genes: YP_205277.1 and YP_205278.2 and YP_206019.1

46. NADH: quinone oxidoreductas, NQR-type
   4 H+ [cytosol] + Sodium [cytosol] + NADH [cytosol] + Ubiquinone-8 [cytosol] -> NAD+ [cytosol] + Ubiquinol-8 [cytosol] + 3 H+ [periplasm] + Sodium [periplasm]
   Genes: YP_204108.1 and YP_204109.1 and YP_204110.1 and YP_204111.1 and YP_204112.2 and YP_204114.1

47. Sodium proton antiporter (H:NA is 2)
   Sodium [cytosol] + 2 H+ [extracellular space] -> 2 H+ [cytosol] + Sodium [extracellular space]
   Genes: YP_204270.1 or YP_204307.1

48. Ammonia ireversible transport (periplasm)
   H+ [periplasm] + Ammonium [periplasm] -> H+ [cytosol] + Ammonium [cytosol]
   Genes: YP_205535.2

49. Nickel transport via ABC system, EC 3.6.3.24
   ATP [cytosol] + H2O [cytosol] + Nickel [extracellular space] -> ADP [cytosol] + H+ [cytosol] + Nickel [cytosol] + Phosphate [cytosol]

50. Octadecanoate transport via proton symport
   H+ [extracellular space] + Octadecanoate (n-C18:0) [extracellular space] -> H+ [cytosol] + Octadecanoate (n-C18:0) [cytosol]
   Genes: YP_205196.1

51. Octadecanoate transport via proton symport
   H+ [periplasm] + Octadecanoate (n-C18:0) [periplasm] -> H+ [cytosol] + Octadecanoate (n-C18:0) [cytosol]
   Genes: YP_205198.1

52. Octadecenoate transport via proton symport
   H+ [periplasm] + Octadecenoate (n-C18:1) [periplasm] -> H+ [cytosol] + Octadecenoate (n-C18:1) [cytosol]
   Genes: YP_205198.1

53. Phosphate transport via ABC system, EC 3.6.3.27
   ATP [cytosol] + H2O [cytosol] + Phosphate [extracellular space] -> ADP [cytosol] + H+ [cytosol] + 2 Phosphate [cytosol]
   Genes: YP_204996.1 or (YP_204993.1 and YP_204994.1 and YP_204995.1 and YP_204996.1)

54. Phosphate transport in/out via three Na+ symporter
   3 Sodium [extracellular space] + Phosphate [extracellular space] -> 3 Sodium [cytosol] + Phosphate [cytosol]
   Genes: YP_203844.1

55. L-proline transport via ABC system
   ATP [cytosol] + H2O [cytosol] + L-Proline [extracellular space] -> ADP [cytosol] + H+ [cytosol] + Phosphate [cytosol] + L-Proline [cytosol]
   Genes: YP_204168.1 and YP_204169.1 and YP_204170.1

56. Putrescine transport via ABC system, EC 3.6.3.31
   ATP [cytosol] + H2O [cytosol] + Putrescine [extracellular space] -> ADP [cytosol] + H+ [cytosol] + Phosphate [cytosol] + Putrescine [cytosol]
   Genes: YP_204698.1 and YP_204699.1 and YP_204700.1 and YP_204702.1

57. Agmatine/putrescine antiporter (periplasm)
   Putrescine [cytosol] + Agmatine [periplasm] <-> Agmatine [cytosol] + Putrescine [periplasm]
   Genes: YP_207022.1

58. D-ribose transport via ABC system, EC 3.6.3.17
   ATP [cytosol] + H2O [cytosol] + D-Ribose [extracellular space] -> ADP [cytosol] + H+ [cytosol] + Phosphate [cytosol] + D-Ribose [cytosol]
   Genes: YP_204827.1 and YP_204828.1 and YP_204829.1 and YP_204830.1

59. Ferredoxin:NAD oxidoreductase ( 2 protons traslocation)
   3 H+ [cytosol] + NAD+ [cytosol] + Ferredoxin (reduced form 4:2) [cytosol] -> NADH [cytosol] + 2 H+ [extracellular space] + Ferredoxin (oxidized form 4:2) [cytosol]
   Genes: YP_204313.1 and YP_204314.1 and YP_204315.1 and YP_204316.1 and YP_204317.1 and YP_204318.1

60. L serine reversible transport via proton symport
   H+ [extracellular space] + L-Serine [extracellular space] <-> H+ [cytosol] + L-Serine [cytosol]
   Genes: YP_204560.1

61. Sulfate transport in via proton symport
   H+ [extracellular space] + Sulfate [extracellular space] -> H+ [cytosol] + Sulfate [cytosol]
   Genes: YP_207010.1

62. Spermidine transport via ABC system, EC 3.6.3.31
   ATP [cytosol] + H2O [cytosol] + Spermidine [extracellular space] -> ADP [cytosol] + H+ [cytosol] + Phosphate [cytosol] + Spermidine [cytosol]
   Genes: YP_204698.1 and YP_204699.1 and YP_204700.1 and YP_204702.1

63. Sulfur diffusion
   Sulfur [extracellular space] <-> Sulfur [cytosol]
   Genes: none (spontaneous)

64. Succinate efflux via proton symport
   H+ [cytosol] + Succinate [cytosol] -> H+ [extracellular space] + Succinate [extracellular space]
   Genes: YP_205107.1

65. Thiamine transport via ABC system
   ATP [cytosol] + H2O [cytosol] + Thiamin [extracellular space] -> ADP [cytosol] + H+ [cytosol] + Phosphate [cytosol] + Thiamin [cytosol]
   Genes: YP_203650.1 and YP_203651.1 and YP_203652.1

66. Thymidine transport in via proton symport
   H+ [extracellular space] + Thymidine [extracellular space] -> H+ [cytosol] + Thymidine [cytosol]
   Genes: YP_203885.1 or YP_205448.1

67. Tetradecanoate transport via proton symport
   H+ [extracellular space] + Tetradecanoate (n-C14:0) [extracellular space] -> H+ [cytosol] + Tetradecanoate (n-C14:0) [cytosol]
   Genes: YP_205196.1

68. L tyrosine reversible transport via proton symport
   H+ [extracellular space] + L-Tyrosine [extracellular space] <-> H+ [cytosol] + L-Tyrosine [cytosol]
   Genes: YP_204580.1

69. Uracil transport in via proton symport
   H+ [extracellular space] + Uracil [extracellular space] -> H+ [cytosol] + Uracil [cytosol]
   Genes: YP_205309.1

70. L valine reversible transport via proton symport
   H+ [extracellular space] + L-Valine [extracellular space] <-> H+ [cytosol] + L-Valine [cytosol]
   Genes: YP_203829.1 or YP_204467.1 or YP_206324.1

71. Xanthine transport in via proton symport
   H+ [extracellular space] + Xanthine [extracellular space] -> H+ [cytosol] + Xanthine [cytosol]
   Genes: YP_203499.1

72. Formate transport in via proton symport
   Formate [extracellular space] + H+ [extracellular space] -> Formate [cytosol] + H+ [cytosol]
   Genes: YP_204157.1 or YP_206771.1

73. Formate transport via diffusion
   Formate [cytosol] -> Formate [extracellular space]
   Genes: YP_206771.1

Genes: YP_205115.1, YP_205277.1, YP_205278.2, YP_205280.1, YP_203885.1, YP_207022.1, YP_204409.1, YP_204947.1, YP_204948.1, YP_203915.1, YP_205448.1, YP_205442.1, YP_205493.1, YP_206321.1, YP_203663.1, YP_204217.1, YP_204157.1, YP_206771.1, YP_206667.1, YP_206670.1, YP_205893.1, YP_206898.1, YP_206671.1, YP_206900.1, YP_204538.1, YP_206000.1, YP_205102.1, YP_203391.1, YP_206350.1, YP_206695.1, YP_203777.1, YP_204653.1, YP_206465.1, YP_204896.1, YP_206440.1, YP_205997.1, YP_204915.1, YP_204916.1, YP_204917.1, YP_204918.1, YP_204777.1, YP_205898.1, YP_206336.1, YP_203455.1, YP_205196.1, YP_203547.1, YP_204926.1, YP_203829.1, YP_204467.1, YP_206324.1, YP_204300.1, YP_207074.1, YP_205029.1, YP_205426.1, YP_205427.1, YP_205428.1, YP_204067.1, YP_204068.1, YP_204069.3, YP_203765.1, YP_206019.1, YP_204108.1, YP_204109.1, YP_204110.1, YP_204111.1, YP_204112.2, YP_204114.1, YP_204270.1, YP_204307.1, YP_205535.2, YP_205198.1, YP_204996.1, YP_204993.1, YP_204994.1, YP_204995.1, YP_203844.1, YP_204168.1, YP_204169.1, YP_204170.1, YP_204698.1, YP_204699.1, YP_204700.1, YP_204702.1, YP_204827.1, YP_204828.1, YP_204829.1, YP_204830.1, YP_204313.1, YP_204314.1, YP_204315.1, YP_204316.1, YP_204317.1, YP_204318.1, YP_204560.1, YP_207010.1, YP_205107.1, YP_203650.1, YP_203651.1, YP_203652.1, YP_204580.1, YP_205309.1, YP_203499.1

Subsystem: Transport